Glycine, serine, alanine, and threonine metabolism in Mycobacterium abscessus M159
Subsystem of AGORA2 Mycobacterium abscessus M159, a genome-scale metabolic model of Mycobacterium abscessus M159, version 2.01. It holds 18 reactions and 29 genes.
Reactions are grouped by the subsystem they have in other AGORA2 strains.

reaction | equation | compartment | EC | gene rule | PMID
AACTOOR: Aminoacetone:Oxygen Oxidoreductase (Deaminating) (Flavin-Containing) | ammonioacetone + H2O + O2 → Hydrogen peroxide + methylglyoxal + Ammonium | cytoplasm | 1.4.3.21, 1.4.3.4, 1.4.3.6 | UUI_RS0106745 | -
ASPKi: aspartate kinase, irreversible | L-aspartate + ATP → 4-Phospho-L-aspartate + ADP | cytoplasm | - | 1162285.3.2569.peg | -
ASAD: aspartate-semialdehyde dehydrogenase | L-Aspartate 4-semialdehyde + NADP+ + phosphate ⇌ 4-Phospho-L-aspartate + H+ + NADPH | cytoplasm | 1.2.1.11 | 1162285.3.2570_2.peg | -
CHOLSH: Choline sulfate sulfohydrolase | Choline sulfate + H2O → Choline + H+ + sulfate | cytoplasm | 3.1.6.6 | UUI_RS0121065 | -
CHOLD: choline dehydrogenase | Choline + NAD+ → betaine aldehyde + H+ + NADH | cytoplasm | 1.1.1.-, 1.1.1.1 | UUI_RS0111600 or UUI_RS0124210 or UUI_RS0113850 or UUI_RS0112525 | -
HSDx: homoserine dehydrogenase (NADH) | L-homoserine + NAD+ ⇌ L-Aspartate 4-semialdehyde + H+ + NADH | cytoplasm | 1.1.1.3 | 1162285.3.328.peg | -
HSDy: homoserine dehydrogenase (NADPH) | L-homoserine + NADP+ ⇌ L-Aspartate 4-semialdehyde + H+ + NADPH | cytoplasm | 1.1.1.3 | 1162285.3.328.peg | -
HSK: homoserine kinase | ATP + L-homoserine → ADP + H+ + O-phosphonato-L-homoserine(2-) | cytoplasm | 2.7.1.39 | 1162285.3.3014_6.peg or 1162285.3.330_6.peg | -
THRS: Threonine Synthase | H2O + O-phosphonato-L-homoserine(2-) → phosphate + L-threonine | cytoplasm | 4.2.3.1 | 1162285.3.329.peg | -
THRD_L: L-Threonine Deaminase | L-threonine → 2-Oxobutanoate + Ammonium | cytoplasm | 4.3.1.19 | 1162285.3.103_1.peg or 1162285.3.1615_1.peg | -
PGCDr: 3-Phospho-D-glycerateNAD+ 2-oxidoreductase | 3-Phospho-D-glycerate + NAD+ ⇌ 3-phosphonatooxypyruvate(3-) + H+ + NADH | cytoplasm | 1.1.1.95 | 1162285.3.1240.peg or 1162285.3.2721.peg or 1162285.3.4280.peg | -
PSERT: Phosphoserine Transaminase | 3-phosphonatooxypyruvate(3-) + L-glutamate → 2-Oxoglutarate + O-Phospho-L-serine | cytoplasm | 2.6.1.52 | 1162285.3.3037_2.peg | -
PSP_L: Phosphoserine Phosphatase (L-Serine) | H2O + O-Phospho-L-serine → phosphate + L-serine | cytoplasm | 3.1.3.3 | 1162285.3.1439_4.peg or 1162285.3.2600_4.peg or 1162285.3.4442_4.peg or 1162285.3.629_4.peg | -
GHMT2r: Glycine Hydroxymethyltransferase, Reversible | L-serine + 5,6,7,8-Tetrahydrofolate ⇌ Glycine + H2O + 5,10-Methylenetetrahydrofolate | cytoplasm | 2.1.2.1 | 1162285.3.140.peg | -
GCCa: glycine-cleavage complex | Glycine + H+ + Lipoylprotein → S-Aminomethyldihydrolipoylprotein + CO2 | cytoplasm | 1.4.4.2 | UUI_RS0117845 | -
GCCb: glycine cleavage complex | S-Aminomethyldihydrolipoylprotein + 5,6,7,8-Tetrahydrofolate → Dihydrolipolprotein + 5,10-Methylenetetrahydrofolate + Ammonium | cytoplasm | 2.1.2.10 | UUI_RS0117820 and UUI_RS0111130 | -
GCCc: glycine-cleavage complex | Dihydrolipolprotein + NAD+ → H+ + Lipoylprotein + NADH | cytoplasm | 1.8.1.4 | UUI_RS0115890 or UUI_RS0106365 or (UUI_RS0117820 and UUI_RS0117845) or (unknown gene and UUI_RS0117820 and unknown gene) | -
SARCOX: sarcosine oxidase | H2O + O2 + Sarcosine → formaldehyde + Glycine + Hydrogen peroxide | cytoplasm | 1.5.3.1 | unknown gene and UUI_RS0104300 | -

Genes: UUI_RS0106745, 1162285.3.2570_2.peg, 1162285.3.2569.peg, UUI_RS0111600, UUI_RS0124210, UUI_RS0113850, UUI_RS0112525, UUI_RS0121065, UUI_RS0117845, UUI_RS0117820, UUI_RS0111130, UUI_RS0115890, UUI_RS0106365, 1162285.3.140.peg, 1162285.3.328.peg, 1162285.3.3014_6.peg, 1162285.3.330_6.peg, 1162285.3.1240.peg, 1162285.3.2721.peg, 1162285.3.4280.peg, 1162285.3.3037_2.peg, 1162285.3.1439_4.peg, 1162285.3.2600_4.peg, 1162285.3.4442_4.peg, 1162285.3.629_4.peg, UUI_RS0104300, 1162285.3.103_1.peg, 1162285.3.1615_1.peg, 1162285.3.329.peg